pfal_GV (Chenmengpin/computational-biology): Purine and Pyrimidine Biosynthesis
Organism: Plasmodium falciparum 3D7
36 reactions and 22 genes.

1. Adenosine deaminase (ADA), EC 3.5.4.4
   Adenosine + H+ + H2O => Inosine + Ammonium  (cytosol)
   Genes: ADA [PF3D7_1029600]

2. purine-nucleoside phosphorylase (Inosine) (PUNP5), EC 2.4.2.1, 2.4.2.15
   Inosine + Phosphate <=> Hypoxanthine + alpha-D-Ribose1-phosphate  (cytosol)
   Genes: PNP [PF3D7_0513300]

3. hypoxanthine phosphoribosyltransferase (Hypoxanthine) (HXPRTr)
   Hypoxanthine + 5-Phospho-alpha-D-ribose1-diphosphate => IMP + Diphosphate  (cytosol)
   Genes: HGPRT [PF3D7_1012400]

4. 5'-nucleotidase (IMP) (NTD11), EC 3.1.3.5, 3.1.3.99
   H2O + IMP => Inosine + Phosphate  (cytosol)
   Genes: ISN1 [PF3D7_1206100]

5. purine-nucleoside phosphorylase (5MTI) (PUNP8), EC 2.4.2.1
   5-Methylthioinosine + Phosphate <=> 5-Methylthio-5-deoxy-D-ribose1-phosphate + Hypoxanthine  (cytosol)
   Genes: PNP [PF3D7_0513300]

6. purine-nucleoside phosphorylase (Guanosine) (PUNP3), EC 2.4.2.1, 2.4.2.15
   Guanosine + Phosphate <=> Guanine + alpha-D-Ribose1-phosphate  (cytosol)
   Genes: PNP [PF3D7_0513300]

7. guanine phosphoribosyltransferase (GUAPRTr)
   Guanine + 5-Phospho-alpha-D-ribose1-diphosphate => GMP + Diphosphate  (cytosol)
   Genes: HGPRT [PF3D7_1012400]

8. guanylate kinase (GMP:ATP) (GK1), EC 2.7.4.8
   ATP + GMP <=> ADP + GDP  (cytosol)
   Genes: PF3D7_0928900 or TMK [PF3D7_1251300]

9. 5'-nucleotidase (GMP) (NTD9), EC 3.1.3.5
   GMP + H2O => Guanosine + Phosphate  (cytosol)
   Genes: ISN1 [PF3D7_1206100]

10. purine-nucleoside phosphorylase (Deoxyguanosine) (PUNP4), EC 2.4.2.1, 2.4.2.4
   Deoxyguanosine + Phosphate <=> 2-Deoxy-D-ribose1-phosphate + Guanine  (cytosol)
   Genes: PNP [PF3D7_0513300]

11. pyrimidine-nucleoside phosphorylase (uracil) (PYNP2r), EC 2.4.2.2, 2.4.2.3
   Phosphate + Uridine <=> alpha-D-Ribose1-phosphate + Uracil  (cytosol)
   Genes: PNP [PF3D7_0513300]

12. aspartate carbamoyltransferase (ASPCT), EC 2.1.3.2
   L-Aspartate + Carbamoylphosphate => N-Carbamoyl-L-aspartate + H+ + Phosphate  (cytosol)
   Genes: ATCase [PF3D7_1344800]

13. cytidylate kinase (CMP) (CYTK1), EC 2.7.4.14, 2.7.4.25
   ATP + CMP <=> ADP + CDP  (cytosol)
   Genes: PF3D7_0111500

14. nucleoside-diphosphate kinase (ATP:CDP) (NDPK3), EC 2.7.4.6
   ATP + CDP <=> ADP + CTP  (cytosol)
   Genes: NDK [PF3D7_1366500] or PF3D7_0605600

15. Deoxyadenosine deaminase (DADA), EC 3.5.4.4
   Deoxyadenosine + H+ + H2O => Deoxyinosine + Ammonium  (cytosol)
   Genes: ADA [PF3D7_1029600]

16. deoxyguanylate kinase (dGMP:ATP) (DGK1), EC 2.7.4.12, 2.7.4.13, 2.7.4.8
   ATP + dGMP <=> ADP + dGDP  (cytosol)
   Genes: PF3D7_0928900 or TMK [PF3D7_1251300]

17. nucleoside-diphosphate kinase (ATP:dGDP) (NDPK5), EC 2.7.4.6
   ATP + dGDP <=> ADP + dGTP  (cytosol)
   Genes: NDK [PF3D7_1366500] or PF3D7_0605600

18. deoxyinosine kinase (dIMP:ATP) (DIK1)
   ATP + dIMP <=> ADP + dIDP  (cytosol)
   Genes: TMK [PF3D7_1251300]

19. dTMP kinase (DTMPK), EC 2.7.4.12, 2.7.4.13, 2.7.4.9
   ATP + dTMP <=> ADP + dTDP  (cytosol)
   Genes: TMK [PF3D7_1251300]

20. nucleoside-diphosphate kinase (ATP:dTDP) (NDPK4), EC 2.7.4.6
   ATP + dTDP <=> ADP + dTTP  (cytosol)
   Genes: NDK [PF3D7_1366500] or PF3D7_0605600

21. dUTP diphosphatase (DUTPDP), EC 3.6.1.-, 3.6.1.23, 3.6.1.9
   dUTP + H2O => dUMP + H+ + Diphosphate  (cytosol)
   Genes: dUTPase [PF3D7_1127100]

22. uridylate kinase (dUMP) (URIDK2r), EC 2.7.4.13, 2.7.4.4, 2.7.4.9
   ATP + dUMP <=> ADP + dUDP  (cytosol)
   Genes: TMK [PF3D7_1251300]

23. methylthioadenosine deaminase (MTAD)
   5-Methylthioadenosine + H+ + H2O => 5-Methylthioinosine + Ammonium  (cytosol)
   Genes: ADA [PF3D7_1029600]

24. nucleoside-diphosphate kinase (ATP:GDP) (NDPK1), EC 2.7.4.6
   ATP + GDP <=> ADP + GTP  (cytosol)
   Genes: PF3D7_0605600 or NDK [PF3D7_1366500]

25. nucleoside-diphosphate kinase (ATP:UDP) (NDPK2), EC 2.7.4.6
   ATP + UDP <=> ADP + UTP  (cytosol)
   Genes: NDK [PF3D7_1366500] or PF3D7_0605600

26. nucleoside-diphosphate kinase (ATP:dCDP) (NDPK7), EC 2.7.4.6
   ATP + dCDP <=> ADP + dCTP  (cytosol)
   Genes: NDK [PF3D7_1366500] or PF3D7_0605600

27. nucleoside-diphosphate kinase (ATP:dADP) (NDPK8), EC 2.7.4.6
   ATP + dADP <=> ADP + dATP  (cytosol)
   Genes: NDK [PF3D7_1366500] or PF3D7_0605600

28. orotidine-5'-phosphate decarboxylase (OMPDC), EC 4.1.1.23
   H+ + Orotidine5-phosphate => CO2 + UMP  (cytosol)
   Genes: OMPDC [PF3D7_1023200] or OPRT [PF3D7_0512700]

29. orotate phosphoribosyltransferase (ORPT), EC 2.4.2.10
   Orotidine5-phosphate + Diphosphate <=> Orotate + 5-Phospho-alpha-D-ribose1-diphosphate  (cytosol)
   Genes: OPRT [PF3D7_0512700] or OMPDC [PF3D7_1023200]

30. adenine phosphoribosyltransferase (r) (ADPTr)
   Adenine + 5-Phospho-alpha-D-ribose1-diphosphate <=> AMP + Diphosphate  (cytosol)

31. 3',5'-cyclic-nucleotide phosphodiesterase (PDE1), EC 3.1.4.17, 3.1.4.53
   cAMP + H2O => AMP + H+  (cytosol)
   Genes: PDEgamma [PF3D7_1321600] or PDEdelta [PF3D7_1470500] or PDEbeta [PF3D7_1321500] or PF3D7_1239000

32. 3',5'-cyclic-nucleotide phosphodiesterase (PDE2), EC 3.1.4.17
   3,5-CyclicdAMP + H2O => dAMP + H+  (cytosol)
   Genes: PDEgamma [PF3D7_1321600] or PDEdelta [PF3D7_1470500] or PDEbeta [PF3D7_1321500] or PF3D7_1239000

33. 3',5'-cyclic-nucleotide phosphodiesterase (PDE3)
   3,5-CyclicIMP + H2O => H+ + IMP  (cytosol)
   Genes: PDEgamma [PF3D7_1321600] or PDEdelta [PF3D7_1470500] or PDEbeta [PF3D7_1321500] or PF3D7_1239000

34. 3',5'-cyclic-nucleotide phosphodiesterase (PDE4), EC 3.1.4.17, 3.1.4.35
   3,5-CyclicGMP + H2O => GMP + H+  (cytosol)
   Genes: PDEgamma [PF3D7_1321600] or PDEdelta [PF3D7_1470500] or PDEbeta [PF3D7_1321500] or PF3D7_1239000 or PDEalpha [PF3D7_1209500]

35. 3',5'-cyclic-nucleotide phosphodiesterase (PDE5)
   3,5-CyclicCMP + H2O => CMP + H+  (cytosol)
   Genes: PDEgamma [PF3D7_1321600] or PDEdelta [PF3D7_1470500] or PDEbeta [PF3D7_1321500] or PF3D7_1239000

36. ribonucleoside-diphosphate reductase (UDP) (RNDR4), EC 1.17.4.1
   Reducedthioredoxin + UDP => dUDP + H2O + Oxidizedthioredoxin  (cytosol)
   Genes: PF3D7_1437200 and RNR [PF3D7_1405600] and PF3D7_1015800 and TRX1 [PF3D7_1457200]

Genes: ADA, ATCase, PF3D7_0111500, PF3D7_0928900, TMK, dUTPase, HGPRT, PF3D7_0605600, NDK, ISN1, OMPDC, OPRT, PDEgamma, PDEdelta, PDEbeta, PF3D7_1239000, PDEalpha, PNP, PF3D7_1437200, RNR, PF3D7_1015800, TRX1